MetaCyc:putrescine biosynthesis I in an organism or community that the file does not name
Subsystem of Model Exported from COBRA Toolbox (emilpaulitz/PCM), a genome-scale metabolic model of an organism or community that the file does not name. It holds 3 reactions and 3 genes.

1. L-arginine carboxy-lyase (agmatine-forming), EC 4.1.1.19
   L-Arginine + 1.92361 prot_Q9SI64 → Agmatine + CO2, carbon dioxide  (chloroplast)
   Genes: At2g16500
   Note: Imported from aragem model, gpr from Uniprot

2. agmatine amidinohydrolase, EC 3.5.3.11
   H2O, water + Agmatine + 3.51667 prot_Q9ZPF5 → Urea + Putrescine  (chloroplast)
   Genes: At4g08870
   Note: Imported from aragem model, gpr from Uniprot

3. L-arginine carboxy-lyase (agmatine-forming), EC 4.1.1.19
   L-Arginine + 1.94997 prot_O23141 → Agmatine + CO2, carbon dioxide  (chloroplast)
   Genes: At4g34710
   Note: Imported from aragem model, gpr from Uniprot